One subsystem of bin31.mdl (vicru93/Community-scale-metabolic-modelling-in-AD), a genome-scale metabolic model of an organism or community that the file does not name: 8 reactions and 5 genes.
The model file names no subsystems; reactions are grouped by the subsystem or pathway that their identifiers have in BiGG, VMH, KEGG or MetaCyc, so a group may be only a fragment of its pathway.

reaction | equation | compartment | EC | gene rule | PMID
acyl-[acyl-carrier-protein] synthetase  (n-C16:1) | ATP + ACP + hexadecenoate → PPi + AMP + 2 H+ + Hexadecenoyl-ACP | cytosol | 6.2.1.20 | bin31_SPAdes_re-assembly_contigs.fa_assembly.RAST.CDS.1903 and bin31_SPAdes_re-assembly_contigs.fa_assembly.RAST.CDS.749_mRNA and bin31_SPAdes_re-assembly_contigs.fa_assembly.RAST.CDS.749 and bin31_SPAdes_re-assembly_contigs.fa_assembly.RAST.CDS.1903_mRNA | -
palmitate-[acyl-carrier-protein] ligase | ATP + Palmitate + ACP → PPi + AMP + 2 H+ + Palmitoyl-ACP | cytosol | 6.2.1.20 | bin31_SPAdes_re-assembly_contigs.fa_assembly.RAST.CDS.749_mRNA and bin31_SPAdes_re-assembly_contigs.fa_assembly.RAST.CDS.749 | -
acyl-[acyl-carrier-protein] synthetase  (n-C8:0) | ATP + octanoate + ACP → PPi + AMP + H+ + Octanoyl-ACP | cytosol | 6.2.1.47, 6.2.1.20 | bin31_SPAdes_re-assembly_contigs.fa_assembly.RAST.CDS.749_mRNA and bin31_SPAdes_re-assembly_contigs.fa_assembly.RAST.CDS.749 | -
3-hydroxyacyl-[acyl-carrier-protein] dehydratase (n-C12:1) | (R)-3-hydroxy-cis-dodec-5-enoyl-[acyl-carrier protein] ⇌ H2O + trans-3-cis-5-dodecenoyl-[acyl-carrier protein] | cytosol | 4.2.1.61 | bin31_SPAdes_re-assembly_contigs.fa_assembly.RAST.CDS.812 | -
laurate-[acyl-carrier-protein] ligase | ATP + ddca + ACP → PPi + AMP + H+ + Dodecanoyl-ACP | cytosol | 6.2.1.20 | bin31_SPAdes_re-assembly_contigs.fa_assembly.RAST.CDS.1903 and bin31_SPAdes_re-assembly_contigs.fa_assembly.RAST.CDS.749_mRNA and bin31_SPAdes_re-assembly_contigs.fa_assembly.RAST.CDS.749 and bin31_SPAdes_re-assembly_contigs.fa_assembly.RAST.CDS.1903_mRNA | -
3-hydroxyacyl-[acyl-carrier-protein] dehydratase (n-C18:0) | R-3-Hydroxyoctadecanoyl-acyl-carrierprotein- ⇌ H2O + trans-octadec-2-enoyl-[acyl-carrier protein] | cytosol | 4.2.1.61 | bin31_SPAdes_re-assembly_contigs.fa_assembly.RAST.CDS.812 | -
acyl-[acyl-carrier-protein] synthetase  (n-C14:1) | ATP + ACP + tetradecenoate → PPi + AMP + 2 H+ + Tetradecenoyl-ACP | cytosol | 6.2.1.20 | bin31_SPAdes_re-assembly_contigs.fa_assembly.RAST.CDS.1903 and bin31_SPAdes_re-assembly_contigs.fa_assembly.RAST.CDS.1903_mRNA | -
3-hydroxyacyl-[acyl-carrier-protein] dehydratase (n-C14:1) | (R)-3-hydroxy-cis-myristol-7-eoyl-[acyl-carrier protein] ⇌ H2O + trans-3-cis-7-myristoleoyl-[acyl-carrier protein] | cytosol | 4.2.1.61 | bin31_SPAdes_re-assembly_contigs.fa_assembly.RAST.CDS.812 | -

Subsystem: Cell Envelope Biosynthesis